# ABC transporters - Acinetobacter baumannii AC29
KEGG pathway abw02010
Organism: Acinetobacter baumannii AC29 (Prokaryotes > Bacteria > other Gammaproteobacteria > Acinetobacter)
Projected from a reference pathway through KEGG orthologs, so not all of it need apply to this organism.
Class: Environmental Information Processing > Membrane transport

Interactions and regulation (reference wiring, genes placed by orthology):
Sulfate/Thiosulfate is linked to the complex of BL01_06140 [cysA] + cysW + BL01_06150 [cysU] + BL01_06160 [cysP] (relation type not given).
Orthophosphate is linked to the complex of BL01_06590 [pstB] + BL01_06585 [pstA] + BL01_06580 [pstC] + BL01_06575 [pstS] (relation type not given).
L-Lysine/L-Arginine/L-Ornithine is linked to the complex of BL01_09045 [argT] + BL01_09050 [hisQ] + BL01_09055 [hisM] + BL01_09060 [hisP] (relation type not given).
L-Histidine is linked to the complex of BL01_09060 [hisP] + BL01_09050 [hisQ] + BL01_09055 [hisM] (relation type not given).
Taurine is linked to the complex of tauB + BL01_02555 [tauC] + tauA (relation type not given).
Alkanesulfonate is linked to the complex of ssuB/BL01_08105 [ssuB] + BL01_01585 [ssuC]/BL01_17170 [ssuC]/BL01_08110 [ssuC] + BL01_01570 [ssuA] group (BL01_01570 [ssuA], BL01_01575 [ssuA], BL01_17175 [ssuA], BL01_08115 [ssuA]) (relation type not given).
L-Glutamate/L-Aspartate is linked to the complex of BL01_04605 [gltL] + BL01_04595 [gltJ] + BL01_04600 [gltK] + BL01_04590 [gltI] (relation type not given).
Fe3+ is linked to the complex of BL01_02030 [afuC] + BL01_02035 [afuB] + BL01_02025 [afuA] (relation type not given).
Molybdate is linked to the complex of BL01_01835 [modC] + modB + modA/BL01_11145 [modA] (relation type not given).
Lipoprotein is linked to the complex of BL01_05930 [lolD] + BL01_05925 [lolC_E_F] (relation type not given).
Lipopolysaccharide is linked to the complex of BL01_13570 [lptB] + BL01_17685 [lptG] + BL01_17680 [lptF] (relation type not given).
D-Methionine is linked to the complex of BL01_02755 [metN]/BL01_12625 [metN] + BL01_02750 [metI]/BL01_12620 [metI] + BL01_02760 [metQ]/BL01_02765 [metQ]/BL01_12630 [metQ] (relation type not given).
Phospholipid is linked to the complex of BL01_03885 [mlaF] + BL01_03880 [mlaE] + BL01_03870 [mlaC] + BL01_03875 [mlaD] + BL01_03865 [mlaB] (relation type not given).
Zinc cation is linked to the complex of BL01_00990 [znuC] + BL01_00995 [znuB] + BL01_00980 [znuA] (relation type not given).

Genes:
BL01_06160: ABC transporter permease [K02048]
BL01_10120: ABC transporter permease [K23163]
BL01_06150: sulfate transporter [K02046]
cysW (BL01_06145): sulfate/thiosulfate transporter permease subunit [K02047]
BL01_06140: sulfate ABC transporter ATP-binding protein [K02045; EC 7.3.2.3]
tauA (BL01_02545): taurine ABC transporter substrate-binding protein [K15551]
BL01_02555: taurine transporter subunit [K15552]
tauB (BL01_02550): taurine transporter ATP-binding subunit [K10831; EC 7.6.2.7]
BL01_01570: ABC transporter substrate-binding protein [K15553]
BL01_01575: sulfonate ABC transporter substrate-binding protein [K15553]
BL01_17175: sulfonate ABC transporter substrate-binding protein [K15553]
BL01_08115: nitrate ABC transporter substrate-binding protein [K15553]
BL01_01585: ABC transporter permease [K15554]
BL01_17170: ABC transporter permease [K15554]
BL01_08110: ABC transporter permease [K15554]
ssuB (BL01_01590): aliphatic sulfonates transport ATP-binding subunit [K15555; EC 7.6.2.14]
BL01_08105: sulfonate ABC transporter ATP-binding protein [K15555; EC 7.6.2.14]
modA (BL01_01845): molybdate transporter [K02020]
BL01_11145: PROX protein [K02020]
modB (BL01_01840): molybdate ABC transporter permease [K02018]
BL01_01835: molybdenum ABC transporter ATPase [K02017; EC 7.3.2.5]
BL01_02025: phosphonate ABC transporter substrate-binding protein [K02012]
BL01_02035: phosphonate ABC transporter permease [K02011]
BL01_02030: sulfate ABC transporter ATP-binding protein [K02010; EC 7.2.2.7]
BL01_03870: toluene tolerance protein [K07323]
BL01_03875: mammalian cell entry protein [K02067]
BL01_03880: ABC transporter permease [K02066]
BL01_03865: toluene tolerance protein [K07122]
BL01_03885: ABC transporter ATP-binding protein [K02065]
BL01_06575: phosphonate ABC transporter substrate-binding protein [K02040]
BL01_06580: ABC transporter permease [K02037]
BL01_06585: high frequency lysogenization protein HflD [K02038]
BL01_06590: phosphate ABC transporter ATP-binding protein [K02036; EC 7.3.2.1]
BL01_09045: ABC transporter substrate-binding protein [K10013]
BL01_09055: amino acid ABC transporter permease [K10015]
BL01_09050: histidine ABC transporter permease [K10016]
BL01_09060: amino acid transporter [K10017; EC 7.4.2.1]
BL01_04590: ABC transporter substrate-binding protein [K10001]
BL01_04600: amino acid ABC transporter permease [K10002]
BL01_04595: amino acid transporter [K10003]
BL01_04605: hypothetical protein [K10004; EC 7.4.2.1]
BL01_02760: methionine transporter [K02073]
BL01_02765: methionine transporter [K02073]
BL01_12630: NLPA lipoprotein [K02073]
BL01_02750: ABC transporter permease [K02072]
BL01_12620: methionine ABC transporter permease [K02072]
BL01_02755: methionine ABC transporter ATP-binding protein [K02071]
BL01_12625: methionine ABC transporter ATP-binding protein [K02071]
BL01_14570: peptide transporter [K13893]
BL01_14575: peptide ABC transporter permease [K13894]
BL01_14580: ABC transporter permease [K13895]
BL01_14585: microcin ABC transporter ATP-binding protein [K13896]
BL01_00980: DNA repair protein [K09815]
BL01_00995: DNA repair protein [K09816]
BL01_00990: zinc ABC transporter ATP-binding protein [K09817; EC 7.2.2.20]
BL01_05925: cell division protein FtsX [K09808]
BL01_05930: lipoprotein ABC transporter ATP-binding protein [K09810; EC 7.6.2.-]
BL01_17680: permease [K07091]
BL01_17685: permease [K11720]
BL01_13570: sugar ABC transporter ATP-binding protein [K06861; EC 7.5.2.5]
BL01_12340: lipid transporter ATP-binding/permease [K11085; EC 7.5.2.6]
BL01_18815: multidrug ABC transporter ATP-binding protein [K18893]
BL01_13560: ATP-binding protein [K12541]
BL01_16850: macrolide transporter [K05685; EC 7.6.2.-]
BL01_18350: ABC transporter [K18231]
